# Vancomycin resistance - Sinorhizobium meliloti BL225C
KEGG pathway smq01502
Organism: Sinorhizobium meliloti BL225C (Prokaryotes > Bacteria > Alphaproteobacteria > Sinorhizobium)
Derived from the reference map by orthology, which does not show that the pathway is active here.
Only part of this genome's gene assignments is listed here.
Class: Human Diseases > Drug resistance: antimicrobial

## Genes
SinmeB_2003: Phospho-N-acetylmuramoyl-pentapeptide-transferase [K01000; EC 2.7.8.13]
SinmeB_0751: Alanine racemase [K01775; EC 5.1.1.1]
SinmeB_1995: D-alanine--D-alanine ligase [K01921; EC 6.3.2.4]
